Fatty acid degradation in Escherichia fergusonii (strain ATCC 35469 / DSM 13698 / CDC 0568-73)
Subsystem of Path2Models BMID000000141361, a genome-scale metabolic model of Escherichia fergusonii (strain ATCC 35469 / DSM 13698 / CDC 0568-73). It holds 34 reactions and 25 genes.
The model assigns no subsystems; reactions are grouped by the KEGG pathway of their KEGG reaction, so a group may be only a fragment of its pathway. Arrows are two-way because the pipeline did not curate directions.

reaction | equation | compartment | EC | gene rule | PMID
MNXR54966_i: Palmitoyl-CoA:oxygen 2-oxidoreductase | H(+) + palmitoyl-CoA + FAD ⇌ H(+) + FADH2 + (E)-hexadec-2-enoyl-CoA | intracellular | 1.3.3.6, 1.3.8.7, 1.3.8.8, 1.3.8.9, 1.3.99.-, 1.3.99.13, 1.3.99.3 | EFER_0247 | -
MNXR1871_i: (S)-3-Hydroxyhexadecanoyl-CoA hydro-lyase | H2O + (E)-hexadec-2-enoyl-CoA ⇌ (S)-3-hydroxypalmitoyl-CoA | intracellular | 4.2.1.17, 4.2.1.74 | EFER_0823 or EFER_1603 or EFER_3635 | -
MNXR2906_i: (S)-3-Hydroxyhexadecanoyl-CoA:NAD+ oxidoreductase | H(+) + NADH(2-) + 3-oxopalmitoyl-CoA(4-) ⇌ NAD(+) + (S)-3-hydroxypalmitoyl-CoA | intracellular | 1.1.1.211, 1.1.1.35 | EFER_0823 or EFER_3635 | -
MNXR2899_i: (S)-3-Hydroxybutanoyl-CoA:NAD+ oxidoreductase | H(+) + NADH(2-) + acetoacetyl-CoA(4-) ⇌ (S)-3-hydroxybutanoyl-CoA(4-) + NAD(+) | intracellular | 1.1.1.157, 1.1.1.211, 1.1.1.35 | EFER_0823 or EFER_3635 or EFER_1601 | -
MNXR1863_i: (S)-3-Hydroxybutanoyl-CoA hydro-lyase | H2O + crotonoyl-CoA(4-) ⇌ (S)-3-hydroxybutanoyl-CoA(4-) | intracellular | 4.2.1.-, 4.2.1.116, 4.2.1.17, 4.2.1.55 | EFER_0823 or EFER_1603 or EFER_3635 or MetaCyc_GJJM_1598_MONOMER | -
MNXR6494_i: (S)-3-Hydroxybutanoyl-CoA 3-epimerase | (R)-3-hydroxybutanoyl-CoA(4-) ⇌ (S)-3-hydroxybutanoyl-CoA(4-) | intracellular | 5.1.2.3 | EFER_0823 or EFER_3635 | -
MNXR2901_i: (S)-hydroxyhexanoyl-CoA:NAD+ oxidoreductase | H(+) + NADH(2-) + 3-oxohexanoyl-CoA ⇌ (S)-3-hydroxyhexanoyl-CoA + NAD(+) | intracellular | 1.1.1.211, 1.1.1.35 | EFER_0823 or EFER_3635 | -
MNXR1866_i: (S)-Hydroxyhexanoyl-CoA hydro-lyase | H2O + trans-hex-2-enoyl-CoA ⇌ (S)-3-hydroxyhexanoyl-CoA | intracellular | 4.2.1.-, 4.2.1.17, 4.2.1.74 | EFER_0823 or EFER_1603 or EFER_3635 | -
MNXR2902_i: (S)-hydroxyoctanoyl-CoA:NAD+ oxidoreductase | H(+) + NADH(2-) + 3-oxooctanoyl-CoA ⇌ (S)-3-hydroxyoctanoyl-CoA + NAD(+) | intracellular | 1.1.1.211, 1.1.1.35 | EFER_0823 or EFER_3635 | -
MNXR1867_i: (S)-Hydroxyoctanoyl-CoA hydro-lyase | H2O + trans-oct-2-enoyl-CoA ⇌ (S)-3-hydroxyoctanoyl-CoA | intracellular | 4.2.1.17, 4.2.1.74 | EFER_0823 or EFER_1603 or EFER_3635 | -
MNXR2903_i: (S)-hydroxydecanoyl-CoA:NAD+ oxidoreductase | H(+) + NADH(2-) + 3-oxodecanoyl-CoA ⇌ (S)-3-hydroxydecanoyl-CoA + NAD(+) | intracellular | 1.1.1.211, 1.1.1.35 | EFER_0823 or EFER_3635 | -
MNXR1868_i: (S)-Hydroxydecanoyl-CoA hydro-lyase | H2O + trans-dec-2-enoyl-CoA ⇌ (S)-3-hydroxydecanoyl-CoA | intracellular | 4.2.1.17, 4.2.1.74 | EFER_0823 or EFER_1603 or EFER_3635 or MetaCyc_GJJM_1598_MONOMER | -
MNXR2904_i: (S)-3-hydroxydodecanoyl-CoA:NAD+ oxidoreductase | H(+) + NADH(2-) + 3-oxolauroyl-CoA ⇌ (S)-3-hydroxylauroyl-CoA + NAD(+) | intracellular | 1.1.1.211, 1.1.1.35 | EFER_0823 or EFER_3635 | -
MNXR1869_i: (S)-3-Hydroxydodecanoyl-CoA hydro-lyase | H2O + trans-dodec-2-enoyl-CoA(4-) ⇌ (S)-3-hydroxylauroyl-CoA | intracellular | 4.2.1.17, 4.2.1.74 | EFER_0823 or EFER_1603 or EFER_3635 | -
MNXR5765_i: primary_alcohol:NAD+ oxidoreductase | H(+) + NADH(2-) + aldehyde ⇌ NAD(+) + a primary alcohol | intracellular | 1.1.1.1, 1.1.1.71 | EFER_1495 or EFER_1582 or EFER_1714 or EFER_3583 or MetaCyc_GJJM_719_MONOMER or MetaCyc_GJJM_2960_MONOMER or MetaCyc_GJJM_3126_MONOMER or MetaCyc_GJJM_3868_MONOMER or MetaCyc_GJJM_1487_MONOMER or MetaCyc_GJJM_1570_MONOMER or MetaCyc_GJJM_2016_MONOMER or MetaCyc_GJJM_3592_MONOMER | -
MNXR2905_i: (S)-3-Hydroxytetradecanoyl-CoA:NAD+ oxidoreductase | H(+) + NADH(2-) + 3-oxotetradecanoyl-CoA ⇌ (S)-3-hydroxytetradecanoyl-CoA + NAD(+) | intracellular | 1.1.1.211, 1.1.1.35 | EFER_0823 or EFER_3635 | -
MNXR1870_i: (S)-3-Hydroxytetradecanoyl-CoA hydro-lyase | H2O + trans-tetradec-2-enoyl-CoA ⇌ (S)-3-hydroxytetradecanoyl-CoA | intracellular | 4.2.1.17, 4.2.1.74 | EFER_0823 or EFER_1603 or EFER_3635 | -
MNXR5569_i: Aldehyde:NAD+ oxidoreductase | H2O + aldehyde + NAD(+) ⇌ 2 H(+) + NADH(2-) + fatty acid anion | intracellular | 1.2.1.3, 1.2.1.5 | MetaCyc_GJJM_717_MONOMER or MetaCyc_GJJM_1598_MONOMER | -
MNXR54963_i: Decanoyl-CoA:(acceptor) 2,3-oxidoreductase | H(+) + FADH2 + trans-dec-2-enoyl-CoA ⇌ H(+) + decanoyl-CoA + FAD | intracellular | 1.3.3.6, 1.3.8.7, 1.3.8.8, 1.3.99.-, 1.3.99.13, 1.3.99.3 | EFER_0247 | -
MNXR346_i: Decanoyl-CoA:acetyl-CoA C-acyltransferase | CoA + 3-oxolauroyl-CoA ⇌ acetyl-CoA(4-) + decanoyl-CoA | intracellular | 2.3.1.155, 2.3.1.16, 2.3.1.9 | EFER_0822 or EFER_3636 | -
MNXR343_i: butanoyl-CoA:acetyl-CoA C-butanoyltransferase | CoA + 3-oxohexanoyl-CoA ⇌ acetyl-CoA(4-) + butanoyl-CoA | intracellular | 2.3.1.155, 2.3.1.16, 2.3.1.9 | EFER_0935 or EFER_2775 or EFER_0822 or EFER_3636 | -
MNXR344_i: Hexanoyl-CoA:acetyl-CoA C-acyltransferase | CoA + 3-oxooctanoyl-CoA ⇌ acetyl-CoA(4-) + hexanoyl-CoA | intracellular | 2.3.1.155, 2.3.1.16, 2.3.1.9 | EFER_0822 or EFER_3636 | -
MNXR345_i: Octanoyl-CoA:acetyl-CoA C-acyltransferase | CoA + 3-oxodecanoyl-CoA ⇌ acetyl-CoA(4-) + octanoyl-CoA(4-) | intracellular | 2.3.1.155, 2.3.1.16, 2.3.1.9 | EFER_0822 or EFER_3636 | -
MNXR347_i: Lauroyl-CoA:acetyl-CoA C-acyltransferase | CoA + 3-oxotetradecanoyl-CoA ⇌ acetyl-CoA(4-) + lauroyl-CoA(4-) | intracellular | 2.3.1.155, 2.3.1.16, 2.3.1.9 | EFER_0822 or EFER_3636 | -
MNXR348_i: myristoyl-CoA:acetylCoA C-myristoyltransferase | CoA + 3-oxopalmitoyl-CoA(4-) ⇌ acetyl-CoA(4-) + myristoyl-CoA(4-) | intracellular | 2.3.1.155, 2.3.1.16, 2.3.1.9 | EFER_0822 or EFER_3636 | -
MNXR341_i: Acetyl-CoA:acetyl-CoA C-acetyltransferase | CoA + acetoacetyl-CoA(4-) ⇌ 2 acetyl-CoA(4-) | intracellular | 2.3.1.16, 2.3.1.9 | EFER_0935 or EFER_2775 | -
MNXR54965_i: Tetradecanoyl-CoA:(acceptor) 2,3-oxidoreductase | H(+) + myristoyl-CoA(4-) + FAD ⇌ H(+) + FADH2 + trans-tetradec-2-enoyl-CoA | intracellular | 1.3.3.6, 1.3.8.7, 1.3.8.8, 1.3.8.9, 1.3.99.-, 1.3.99.13, 1.3.99.3 | EFER_0247 | -
MNXR54964_i: Lauroyl-CoA:(acceptor) 2,3-oxidoreductase | H(+) + lauroyl-CoA(4-) + FAD ⇌ H(+) + FADH2 + trans-dodec-2-enoyl-CoA(4-) | intracellular | 1.3.3.6, 1.3.8.7, 1.3.8.8, 1.3.99.-, 1.3.99.13, 1.3.99.3 | EFER_0247 | -
MNXR54962_i: Octanoyl-CoA:oxygen 2-oxidoreductase | H(+) + octanoyl-CoA(4-) + FAD ⇌ H(+) + FADH2 + trans-oct-2-enoyl-CoA | intracellular | 1.3.3.6, 1.3.8.7, 1.3.8.8, 1.3.99.-, 1.3.99.13, 1.3.99.3 | EFER_0247 | -
MNXR54961_i: Hexanoyl-CoA:(acceptor) 2,3-oxidoreductase | H(+) + FADH2 + trans-hex-2-enoyl-CoA ⇌ H(+) + hexanoyl-CoA + FAD | intracellular | 1.3.3.6, 1.3.8.1, 1.3.8.7, 1.3.8.8, 1.3.99.-, 1.3.99.13, 1.3.99.2, 1.3.99.3 | EFER_0247 | -
MNXR54960_i: Butanoyl-CoA:oxygen 2-oxidoreductase | H(+) + crotonoyl-CoA(4-) + FADH2 ⇌ H(+) + butanoyl-CoA + FAD | intracellular | 1.3.3.6, 1.3.8.1, 1.3.8.7, 1.3.99.-, 1.3.99.2, 1.3.99.3 | EFER_0247 | -
MNXR59248_i: Long-chain-fatty-acid:[acyl-carrier-protein] ligase (AMP-forming) | ATP + oleate + holo-[acyl-carrier protein] ⇌ diphosphate(3-) + AMP + acyl-[acyl-carrier protein] | intracellular | 6.2.1.20 | EFER_2770 | -
MNXR2003_i: Palmitate:CoA ligase (AMP-forming) | diphosphate(3-) + AMP + palmitoyl-CoA ⇌ palmitate + CoA + ATP | intracellular | 6.2.1.12, 6.2.1.3 | EFER_1275 | -
MNXR41664_i: cis,cis-3,6-Dodecadienoyl-CoA delta3-cis-delta2-trans-isomerase | trans,cis-Lauro-2,6-dienoyl-CoA ⇌ cis,cis-3,6-Dodecadienoyl-CoA | intracellular | 5.3.3.8 | EFER_0823 or EFER_3635 | -